AGORA2 Enterococcus faecalis AR01 DG: genome-scale metabolic model of Enterococcus faecalis AR01 DG (version 2.01)
AGORA2 reconstructs the metabolism of human-associated microbes: drafts from KBase/ModelSEED refined with the DEMETER pipeline (Heinken et al. 2023, PMID 36658342).

The model has 1231 reactions, 1062 metabolites and 763 genes. Metabolites by compartment: cytosol 897, extracellular space 165.

Subsystems (reactions, genes):
- Exchange/demand reaction: 180, 118
- Transport, extracellular: 172, 173
- Glycerophospholipid metabolism: 155, 20
- Fatty acid synthesis: 109, 6
- Nucleotide interconversion: 70, 35
- Cell wall biosynthesis: 64, 31
- Glycolysis/gluconeogenesis: 30, 34
- Ubiquinone and other terpenoid-quinone biosynthesis: 24, 11
- Folate metabolism: 22, 15
- Pyrimidine synthesis: 22, 16
- Pentose phosphate pathway: 20, 15
- Peptide metabolism: 18, 2
- Pyruvate metabolism: 17, 22
- Valine, leucine, and isoleucine metabolism: 16, 8
- Pyrimidine catabolism: 16, 12
- Arginine and proline metabolism: 15, 19
- Purine catabolism: 12, 12
- Methionine and cysteine metabolism: 12, 18
- Terpenoid backbone biosynthesis: 12, 6
- Vitamin B12 metabolism: 11, 1
- Aminosugar metabolism: 11, 14
- Purine synthesis: 11, 13
- Glycine, serine, alanine, and threonine metabolism: 11, 9
- Reactions with no subsystem: 11, 11
- Phenylalanine metabolism: 11, 12
- Starch and sucrose metabolism: 10, 11
- NAD metabolism: 10, 8
- Inositol phosphate metabolism: 9, 6
- CoA synthesis: 9, 9
- Thiamine metabolism: 9, 10
- Lysine metabolism: 7, 7
- Alanine and aspartate metabolism: 7, 8
- Glutamate metabolism: 7, 8
- Heme synthesis: 7, 1
- Fructose and mannose metabolism: 7, 5
- Galactose metabolism: 7, 11
- Drug metabolism: 6, 7
- Vitamin B2 metabolism: 6, 6
- Tyrosine metabolism: 5, 6
- Pentose and glucuronate interconversions: 5, 6
- Squalene and cholesterol synthesis: 5, 5
- Propanoate metabolism: 4, 4
- Nucleotide salvage pathway: 4, 4
- Glutathione metabolism: 4, 4
- Citric acid cycle: 4, 5
- Cholesterol metabolism: 4, 5
- Urea cycle: 4, 2
- Vitamin B6 metabolism: 3, 4
- Fatty acid oxidation: 3, 5
- Butanoate metabolism: 3, 2
- Plant polysaccharide degradation: 3, 0
- Glyoxylate and dicarboxylate metabolism: 3, 2
- ROS detoxification: 3, 3
- Nucleotide sugar metabolism: 2, 3
- tRNA Charging: 2, 1
- Selenoamino acid metabolism: 2, 2
- Unassigned: 2, 5
- Benzoate degradation: 1, 1
- Aminobenzoate degradation: 1, 1
- Ascorbate and aldarate metabolism: 1, 1
- Biotin metabolism: 1, 3
- Heparan sulfate degradation: 1, 1
- Tetrahydrobiopterin metabolism: 1, 1
- Miscellaneous: 1, 0
- Biosynthesis of siderophore group nonribosomal peptides: 1, 1
- Oxidative phosphorylation: 1, 1
- Lipoate metabolism: 1, 2
- Lipopolysaccharide biosynthesis: 1, 1
- Others: 1, 1
- Sulfur metabolism: 1, 2